One subsystem of filtered-Reactions.tbl (DriesClose/Validation-PaRMMoSaHN), a genome-scale metabolic model of an organism or community that the file does not name: 4 reactions and 1 gene.

1. L-Alanyl-tRNA:UDP-N-acetylmuramoyl-L-alanyl-D-glutamyl-L-lysyl-D-, EC 2.3.2.10
   5 Glycyl-tRNA(Gly) + Undecaprenyl-diphospho-N-acetylmuramoyl-(N-acetylglucosamine)-L-alanyl-D-glutaminyl-L-lysyl-D-alanyl-D-alanine <=> 5 H+ + 5 tRNA(Gly) + Undecaprenyl-diphospho-N-acetylmuramoyl-(N-acetylglucosamine)-L- alanyl-D-glutaminyl-L-lysyl-(glycyl)5-D-alanyl-D-alanine  (cytosol)
   Genes: KDHFCO_12210

2. L-Alanyl-tRNA:UDP-N-acetylmuramoyl-L-alanyl-D-glutamyl-L-lysyl-D-, EC 2.3.2.10
   5 Glycyl-tRNA(Gly) + Undecaprenyl-diphospho-N-acetylmuramoyl-(N-acetylglucosamine)-L-alanyl-D-isoglutaminyl-L-lysyl-D-alanyl-D-alanine <=> 4 H+ + 5 tRNA(Gly) + Undecaprenyl-diphospho-N-acetylmuramoyl-(N-acetylglucosamine)-L- alanyl-D-isoglutaminyl-L-lysyl-(glycyl)5-D-alanyl-D-alanine  (cytosol)
   Genes: KDHFCO_12210

3. L-Alanyl-tRNA:UDP-N-acetylmuramoyl-L-alanyl-D-glutamyl-L-lysyl-D-, EC 2.3.2.10
   5 Glycyl-tRNA(Gly) + Undecaprenyl-diphospho-N-acetylmuramoyl-(N-acetylglucosamine)-L-alanyl-D-glutaminyl-meso-2,6-diaminopimeloyl-D-alanyl-D-alanine <=> 5 H+ + 5 tRNA(Gly) + Undecaprenyl-diphospho-N-acetylmuramoyl-(N-acetylglucosamine)-L- alanyl-D-glutaminyl-meso-2,6-diaminopimeloyl-(glycyl)5-D-alanyl-D- alanine  (cytosol)
   Genes: KDHFCO_12210

4. L-alanyl-tRNA:undecaprenyl-diphospho-N-acetylmuramoyl-(N-acetylglucosamine)-L-alanyl-gamma-D-glutamyl-L-lysyl-D-alanyl-D-alanine N6-alanyltransferase, EC 2.3.2.10
   2 H+ + Undecaprenyl-diphospho-N-acetylmuramoyl-(N-acetylglucosamine)-L-alanyl-gamma-D-glutamyl-L-lysyl-D-alanyl-D-alanine + L-Alanyl-tRNA <=> tRNA(Ala) + Undecaprenyl-diphospho-N-acetylmuramoyl-(N-acetylglucosamine)-L-alanyl-gamma-D-glutamyl-L-lysyl-(L-alanyl)-D-alanyl-D-alanine  (cytosol)
   Genes: KDHFCO_12210
   KEGG R08779; MetaNetX MNXR112275

Subsystem: peptidoglycan cross-bridge biosynthesis IV (Weissella viridescens)